MEint1363_SEED_model (celawson87/reverseEcology): Fatty acid elongation
Organism: an organism or community that the file does not name
18 reactions and 3 genes.
The model file names no subsystems; reactions are grouped by the subsystem or pathway that their identifiers have in BiGG, VMH, KEGG or MetaCyc, so a group may be only a fragment of its pathway.

reaction | equation | compartment | EC | gene rule | PMID
rxn03241_c0: (S)-3-Hydroxytetradecanoyl-CoA hydro-lyase | (S)-3-Hydroxytetradecanoyl-CoA <=> H2O + (2E)-Tetradecenoyl-CoA | cytosol_0 | 4.2.1.74 | MEint1363_CDS_174 or MEint1363_CDS_455 | -
rxn06510_c0: Lauroyl-CoA:acetyl-CoA C-acyltransferase | Lauroyl-CoA + Acetyl-CoA <=> CoA + 3-Oxotetradecanoyl-CoA | cytosol_0 | 2.3.1.16 | MEint1363_CDS_175 | -
rxn06777_c0: (S)-3-Hydroxytetradecanoyl-CoA:NAD+ oxidoreductase | NAD + (S)-3-Hydroxytetradecanoyl-CoA <=> H+ + NADH + 3-Oxotetradecanoyl-CoA | cytosol_0 | 1.1.1.35 | unknown gene and MEint1363_CDS_174 | -
rxn03244_c0: (S)-Hydroxydecanoyl-CoA:NAD+ oxidoreductase | (S)-Hydroxydecanoyl-CoA + NAD <=> H+ + NADH + 3-Oxodecanoyl-CoA | cytosol_0 | 1.1.1.35 | unknown gene and MEint1363_CDS_174 | -
rxn02680_c0: Octanoyl-CoA:acetyl-CoA C-acyltransferase | Octanoyl-CoA + Acetyl-CoA <=> 3-Oxodecanoyl-CoA + CoA | cytosol_0 | 2.3.1.16 | MEint1363_CDS_175 | -
rxn03245_c0: (S)-Hydroxydecanoyl-CoA hydro-lyase | (S)-Hydroxydecanoyl-CoA <=> H2O + (2E)-Decenoyl-CoA | cytosol_0 | 4.2.1.74 | MEint1363_CDS_174 or MEint1363_CDS_455 | -
rxn02911_c0: (S)-3-Hydroxydodecanoyl-CoA hydro-lyase | (S)-3-Hydroxydodecanoyl-CoA <=> (2E)-Dodecenoyl-CoA + H2O | cytosol_0 | 4.2.1.74 | MEint1363_CDS_174 or MEint1363_CDS_455 | -
rxn03248_c0: Hexanoyl-CoA:acetyl-CoA C-acyltransferase | Hexanoyl-CoA + Acetyl-CoA <=> 3-Oxooctanoyl-CoA + CoA | cytosol_0 | 2.3.1.16 | MEint1363_CDS_175 | -
rxn03246_c0: (S)-Hydroxyoctanoyl-CoA:NAD+ oxidoreductase | (S)-Hydroxyoctanoyl-CoA + NAD <=> H+ + NADH + 3-Oxooctanoyl-CoA | cytosol_0 | 1.1.1.35 | unknown gene and MEint1363_CDS_174 | -
rxn03239_c0: (S)-3-Hydroxyhexadecanoyl-CoA:NAD+ oxidoreductase | NAD + (S)-3-Hydroxyhexadecanoyl-CoA <=> H+ + 3-Oxopalmitoyl-CoA + NADH | cytosol_0 | 1.1.1.35 | unknown gene and MEint1363_CDS_174 | -
rxn02804_c0: myristoyl-CoA:acetylCoA C-myristoyltransferase | Myristoyl-CoA + Acetyl-CoA <=> 3-Oxopalmitoyl-CoA + CoA | cytosol_0 | 2.3.1.16 | MEint1363_CDS_175 | -
rxn03242_c0: (S)-3-Hydroxydodecanoyl-CoA:NAD+ oxidoreductase | (S)-3-Hydroxydodecanoyl-CoA + NAD <=> H+ + NADH + 3-Oxododecanoyl-CoA | cytosol_0 | 1.1.1.35 | unknown gene and MEint1363_CDS_174 | -
rxn03243_c0: Decanoyl-CoA:acetyl-CoA C-acyltransferase | Decanoyl-CoA + Acetyl-CoA <=> 3-Oxododecanoyl-CoA + CoA | cytosol_0 | 2.3.1.16 | MEint1363_CDS_175 | -
rxn03250_c0: (S)-Hydroxyhexanoyl-CoA hydro-lyase | (S)-Hydroxyhexanoyl-CoA <=> H2O + (2E)-Hexenoyl-CoA | cytosol_0 | 4.2.1.74 | MEint1363_CDS_174 or MEint1363_CDS_455 | -
rxn00874_c0: Acetyl-CoA:acetyl-CoA C-acetyltransferase | Butyryl-CoA + Acetyl-CoA <=> CoA + 3-Oxohexanoyl-CoA | cytosol_0 | 2.3.1.16 | MEint1363_CDS_175 | -
rxn03249_c0: (S)-Hydroxyhexanoyl-CoA:NAD+ oxidoreductase | NAD + (S)-Hydroxyhexanoyl-CoA <=> H+ + NADH + 3-Oxohexanoyl-CoA | cytosol_0 | 1.1.1.35 | unknown gene and MEint1363_CDS_174 | -
rxn03240_c0: (S)-3-Hydroxyhexadecanoyl-CoA hydro-lyase | (S)-3-Hydroxyhexadecanoyl-CoA <=> (2E)-Hexadecenoyl-CoA + H2O | cytosol_0 | 4.2.1.74 | MEint1363_CDS_174 or MEint1363_CDS_455 | -
rxn03247_c0: (S)-Hydroxyoctanoyl-CoA hydro-lyase | (S)-Hydroxyoctanoyl-CoA <=> H2O + (2E)-Octenoyl-CoA | cytosol_0 | 4.2.1.74 | MEint1363_CDS_174 or MEint1363_CDS_455 | -